AGORA2 Eubacterium cellulosolvens LD2006: Pentose phosphate pathway
Organism: Eubacterium cellulosolvens LD2006
11 reactions and 13 genes.

- 6-phospho-D-glucono-1,5-lactone + H2O -> 6-Phospho-D-gluconate + H+ in the cytosol. 6-Phosphogluconolactonase (EC 3.1.1.31), encoded by T358_RS16085.
- alpha-D-Ribose 1-phosphate <-> alpha-D-Ribose 5-phosphate in the cytosol. Phosphopentomutase (EC 5.4.2.-, 5.4.2.2, 5.4.2.7), encoded by T358_RS0105195.
- ATP + alpha-D-Ribose 5-phosphate <-> AMP + H+ + 5-Phospho-alpha-D-ribose 1-diphosphate in the cytosol. Phosphoribosylpyrophosphate Synthetase (EC 2.7.6.1), encoded by T358_RS0101460 or T358_RS0113535.
- alpha-D-Ribose 5-phosphate <-> D-ribulose 5-phosphate(2-) in the cytosol. Ribose-5-Phosphate Isomerase (EC 5.3.1.6), encoded by T358_RS0105170.
- D-ribulose 5-phosphate(2-) <-> D-xylulose 5-phosphate(2-) in the cytosol. Ribulose 5-Phosphate 3-Epimerase (EC 5.1.3.1), encoded by T358_RS0100605.
- alpha-D-Ribose 5-phosphate + D-xylulose 5-phosphate(2-) <-> Glyceraldehyde 3-phosphate + Sedoheptulose 7-phosphate in the cytosol. Transketolase (EC 2.2.1.1), encoded by T358_RS0111040 or T358_RS0111035.
- Glyceraldehyde 3-phosphate + Sedoheptulose 7-phosphate <-> D-Erythrose 4-phosphate + D-Fructose 6-phosphate in the cytosol. Transaldolase (EC 2.2.1.2), encoded by T358_RS0111030.
- Sedoheptulose 1,7-bisphosphate <-> Dihydroxyacetone phosphate + D-Erythrose 4-phosphate in the cytosol. Sedoheptulose 1,7-bisphosphate D-glyceraldehyde-3-phosphate-lyase (EC 4.1.2.13), encoded by T358_RS0102820.
- D-Erythrose 4-phosphate + D-xylulose 5-phosphate(2-) <-> D-Fructose 6-phosphate + Glyceraldehyde 3-phosphate in the cytosol. Transketolase (EC 2.2.1.1), encoded by T358_RS0111040 or T358_RS0111035.
- ATP + Sedoheptulose 7-phosphate -> ADP + H+ + Sedoheptulose 1,7-bisphosphate in the cytosol. ATPSedoheptulose 7-phosphate 1-phosphotransferase (EC 2.7.1.11), encoded by T358_RS0100050 or T358_RS0101545 or T358_RS0111010.
- 2-Deoxy-D-ribose 1-phosphate <-> 2-deoxy-D-ribose 5-phosphate(2-) in the cytosol. 2-Deoxy-D-Ribose 1-Phosphate 1, 5-Phosphomutase Ec:5.4.2.7, encoded by T358_RS0105195.